bsubtilis (hollowjellyfish0405/GEM-Analysis-gapseq-AlphaGEM-Zebrafish): flavonoid biosynthesis
Organism: an organism or community that the file does not name
6 reactions and 4 genes.

1. Malonyl-CoA:4-Coumaroyl-CoA malonyltransferase(cyclizing) (rxn01179_c0), EC 2.3.1.74, 2.3.1.120
   3 H+ + 3 Malonyl-CoA + 4-Coumaroyl-CoA -> 3 CO2 + 4 CoA + Isosalipurpol  (cytosol)
   Genes: sp_P54157_P54157

2. Ferulate:CoA ligase (AMP-forming) (rxn01571_c0), EC 6.2.1.34
   ATP + CoA + Ferulate -> PPi + H+ + AMP + Feruloyl-CoA  (cytosol)
   Genes: sp_O31826_O31826 or sp_P23971_P23971 or sp_P96575_P96575

3. malonyl-CoA:feruloyl-CoA malonyltransferase (cyclizing) (rxn07779_c0), EC 2.3.1.74, 2.3.1.120
   3 H+ + 3 Malonyl-CoA + Feruloyl-CoA -> 3 CO2 + 4 CoA + Homoeriodictyol chalcone  (cytosol)
   Genes: sp_P54157_P54157

4. malonyl-CoA:4-coumaroyl-CoA malonyltransferase (cyclizing, reducing) (rxn07219_c0), EC 2.3.1.74, 2.3.1.120
   4 H+ + NADPH + 3 Malonyl-CoA + 4-Coumaroyl-CoA -> H2O + 3 CO2 + NADP + 4 CoA + Isoliquiritigenin  (cytosol)
   Genes: sp_P54157_P54157

5. malonyl-CoA:cinnamoyl-CoA malonyltransferase (cyclizing) (rxn07777_c0), EC 2.3.1.74, 2.3.1.120
   3 H+ + 3 Malonyl-CoA + Cinnamoyl-CoA -> 3 CO2 + 4 CoA + Pinocembrin chalcone  (cytosol)
   Genes: sp_P54157_P54157

6. malonyl-CoA:caffeoyl-CoA malonyltransferase (cyclizing) (rxn07778_c0), EC 2.3.1.74, 2.3.1.120
   3 H+ + 3 Malonyl-CoA + Caffeoyl-CoA -> 3 CO2 + 4 CoA + Eriodictyol chalcone  (cytosol)
   Genes: sp_P54157_P54157